Cardiolipin Biosynthesis CL(14:1(9Z)/14:1(9Z)/14:1(11Z)/20:1(13Z)) (PW010529)

Organism: Saccharomyces cerevisiae S288C
Source: YMDB

Proteins:
Probable 1-acyl-sn-glycerol-3-phosphate acyltransferase (SLC1, YDL052C, P33333); Glycerol-3-phosphate O-acyltransferase 1 (GPT1, YBL011W, P32784); Glycerol-3-phosphate O-acyltransferase 2 (GPT2, YKR067W, P36148); Lysophospholipid acyltransferase (ALE1, YOR175C, Q08548); CDP-diacylglycerol--glycerol-3-phosphate 3-phosphatidyltransferase (PGS1, YCL004W, P25578); Phosphatidate cytidylyltransferase (CDS1, YBR029C, P38221); Cardiolipin synthase (CRD1, YDL142C, Q07560); Lipase 5 (TGL5, YOR081C, Q12043); Lipase 4 (TGL4, YKR089C, P36165); Phosphatidylglycerophosphatase GEP4, mitochondrial (GEP4, YHR100C, P38812); Taz1p (N1NWI7); Cld1p (N1P9W4); Mitochondrial distribution and morphology protein 35 (MDM35, YKL053C-A, O60200); Mitochondrial distribution and morphology protein 10 (MDM10, YAL010C, P18409); Maintenance of mitochondrial morphology protein 1 (MMM1, YLL006W, P41800); Mitochondrial distribution and morphology protein 34 (MDM34, YGL219C, P53083); Phosphatidate cytidylyltransferase, mitochondrial (TAM41, YGR046W, P53230); Protein UPS1, mitochondrial (UPS1, YLR193C, Q05776); Lysophosphatidic acid:oleoyl-CoA acyltransferase 1 (LOA1, YPR139C, Q06508); Mitochondrial distribution and morphology protein 12 (MDM12, YOL009C, Q92328)

Metabolites:
Coenzyme A; Glycerol 3-phosphate; Pyrophosphate; LPA(16:0/0:0); Cytidine triphosphate; Palmityl-CoA; Dihydroxyacetone phosphate; Cytidine monophosphate; NADPH; NADP; hexadec-2-enoyl-CoA; palmitoyl-CoA; hydron; water; phosphate; PA(16:0/16:1(9Z)); CL(14:1(9Z)/14:1(9Z)/14:1(11Z)/20:1(13Z)); 1-MLCL(0:0/16:0/16:0/16:0); 2-MLCL(16:0/16:0/16:0/0:0); CDP-DG(14:1(11Z)/20:1(13Z)); CDP-DG(14:1(9Z)/14:1(9Z)); PA(14:1(9Z)/14:1(9Z)); PGP(16:0/16:0); PG(16:0/16:0); Glycerone phosphate

Reactions of these enzymes among the pathway's metabolites:
1. PA(14:1(9Z)/14:1(9Z)) + Hydrogen Ion + Cytidine triphosphate => Pyrophosphate + CDP-DG(14:1(9Z)/14:1(9Z)); enzyme: Phosphatidate cytidylyltransferase (CDS1), Phosphatidate cytidylyltransferase, mitochondrial (TAM41)
2. CDP-DG(14:1(9Z)/14:1(9Z)) + Glycerol 3-phosphate => PGP(16:0/16:0) + Hydrogen Ion + Cytidine monophosphate; enzyme: CDP-diacylglycerol--glycerol-3-phosphate 3-phosphatidyltransferase (PGS1)
3. PGP(16:0/16:0) + water => phosphate + PG(16:0/16:0); enzyme: Phosphatidylglycerophosphatase GEP4, mitochondrial (GEP4)
4. PG(16:0/16:0) + CDP-DG(14:1(11Z)/20:1(13Z)) => Cytidine monophosphate + Hydrogen Ion + CL(14:1(9Z)/14:1(9Z)/14:1(11Z)/20:1(13Z)); enzyme: Cardiolipin synthase (CRD1)
5. CL(14:1(9Z)/14:1(9Z)/14:1(11Z)/20:1(13Z)) => 1-MLCL(0:0/16:0/16:0/16:0); enzyme: Cld1p (N1P9W4)
6. 2-MLCL(16:0/16:0/16:0/0:0) => CL(14:1(9Z)/14:1(9Z)/14:1(11Z)/20:1(13Z)); enzyme: Taz1p (N1NWI7)